One subsystem of AGORA2 Veillonella atypica KON, a genome-scale metabolic model of Veillonella atypica KON, version 2.01: 3 reactions and 1 gene.

- 7alpha,12alpha-Dihydroxy-3-oxochol-4-enoate ⇌ H2O + 12alpha-Hydroxy-3-oxochola-4,6-dienoate in the cytosol. 7alpha,12alpha-dihydroxy-3-oxochol-4-enoate hydro-lyase, encoded by WP_005383572.1.
- Glycodeoxycholic Acid + H2O → deoxycholic acid + Glycine + H+ in the periplasm. Glycodeoxycholate hydrolysis by bile salt hydrolase (EC 3.5.1.24), periplasmatic, no gene assigned.
- H2O + Taurodeoxycholic acid → deoxycholic acid + Taurine in the periplasm. Taurodeoxycholate hydrolysis by bile salt hydrolase (EC 3.5.1.24), periplasmatic, no gene assigned.

Subsystem: Bile acid metabolism